One subsystem of Model Exported from COBRA Toolbox (emilpaulitz/PCM), a genome-scale metabolic model of an organism or community that the file does not name: 14 reactions and 12 genes.

- S-Adenosylmethionine + gamma-Tocopherol => Adenosylhomocysteine + H+, proton + alpha-Tocopherol in the chloroplast. S-adenosyl-L-methionine:gamma-tocopherol 5-O-methyltransferase (EC 2.1.1.95), encoded by TAV2_LOCUS16297 or lcl_OU466861.1_prot_CAH2065538.1_1673. Imported from aragem model, gpr from Uniprot
- S-Adenosylmethionine + 2-Methyl-6-phytylquinol <=> Adenosylhomocysteine + H+, proton + 2,3-Dimethyl-5-phytylquinol in the chloroplast. S-adenosyl-L-methionine:2-methyl-6-phytyl-1,4-benzoquinol C3-methyltransferase (EC 2.1.1.295), encoded by TAV2_LOCUS16375 or lcl_OU466861.1_prot_CAH2062959.1_14.
- S-Adenosylmethionine + Demethylphylloquinol <=> Adenosylhomocysteine + H+, proton + Phylloquinol in the chloroplast. S-adenosyl-L-methionine:2-phytyl-1,4-naphthoquinol C-methyltransferase (EC 2.1.1.329), encoded by TAV2_LOCUS1284 or lcl_OU466857.2_prot_CAH2033715.1_327.
- 2 H+, proton + Chorismate <=> Isochorismate in the chloroplast. chorismate hydroxymutase (EC 5.4.4.2), encoded by lcl_OU466857.2_prot_CAH2036921.1_2427 or lcl_OU466861.1_prot_CAH2067285.1_2627.
- alpha-Ketoglutarate, 2-Oxoglutarate + 2 H+, proton + Isochorismate => CO2, carbon dioxide + 2-Succinyl-5-enolpyruvyl-6-hydroxy-3-cyclohexene-1-carboxylate in the chloroplast. 2-succinyl-5-enolpyruvyl-6-hydroxy-3-cyclohexene-1-carboxylate synthase (EC 2.2.1.9), encoded by lcl_OU466861.1_prot_CAH2066254.1_2116. Imported from aragem model, gpr from Uniprot
- 2-Succinyl-5-enolpyruvyl-6-hydroxy-3-cyclohexene-1-carboxylate => Pyruvate + H+, proton + (1R,6R)-6-Hydroxy-2-succinylcyclohexa-2,4-diene-1-carboxylate in the chloroplast. 2-succinyl-6-hydroxy-2,4-cyclohexadiene-1-carboxylate synthase (EC 4.2.99.20), encoded by lcl_OU466861.1_prot_CAH2066254.1_2116. Imported from aragem model, gpr from Uniprot
- Adenosine 5-triphosphate + CoA + 3 H+, proton + 2-Succinylbenzoate => Diphosphate, Pyrophosphate + Adenosine 5-monophosphate + 2-Succinylbenzoyl-CoA in the chloroplast. O-succinylbenzoate:CoA ligase (AMP-forming) (EC 6.2.1.26), no gene assigned. Imported from aragem model, gpr from Uniprot
- 2-Succinylbenzoyl-CoA => H2O, water + 1,4-Dihydroxy-2-naphthoyl-CoA in the chloroplast. 4-(2-carboxyphenyl)-4-oxobutanoyl-CoA dehydratase (cyclizing) (EC 4.1.3.36), no gene assigned. Evidence and GPR from Uniprot or BRENDA
- NADPH + H+, proton + 2-Phytyl-1,4-naphthoquinone <=> NADP+ + Demethylphylloquinol in the chloroplast. NADPH:demethylphylloquinone oxidoreductase (EC 1.6.5.12), encoded by lcl_OU466862.2_prot_CAH2073469.1_3314.
- S-Adenosylmethionine + 6-Geranylgeranyl-2-methylbenzene-1,4-diol <=> Adenosylhomocysteine + H+, proton + 6-Geranylgeranyl-2,3-dimethylbenzene-1,4-diol in the chloroplast. S-adenosyl-L-methionine:6-geranylgeranyl-2-methylbenzene-1,4-diol C3-methyltransferase (EC 2.1.1.295), encoded by TAV2_LOCUS16375 or lcl_OU466861.1_prot_CAH2062959.1_14.
- (1R,6R)-6-Hydroxy-2-succinylcyclohexa-2,4-diene-1-carboxylate => H2O, water + 2-Succinylbenzoate in the chloroplast. (1R,6R)-6-hydroxy-2-succinylcyclohexa-2,4-diene-1-carboxylate hydrolyase (2-succinylbenzoate-forming) (EC 4.2.1.113), encoded by lcl_OU466861.1_prot_CAH2066254.1_2116. Imported from aragem model, gpr from Uniprot
- [PR010401] Phytyl_diphosphate + Homogentisate => CO2, carbon dioxide + Diphosphate, Pyrophosphate + 2-Methyl-6-phytylquinol in the chloroplast. phytyl-diphosphate:homogentisate phytyltransferase (decarboxylating) (EC 2.5.1.115), encoded by lcl_OU466859.2_prot_CAH2051282.1_181. Imported from aragem model, gpr from Uniprot
- S-Adenosylmethionine + delta-Tocopherol => Adenosylhomocysteine + H+, proton + beta-Tocopherol in the chloroplast. S-adenosyl-L-methionine:delta-tocopherol 5-O-methyltransferase (EC 2.1.1.95), encoded by TAV2_LOCUS16297 or lcl_OU466861.1_prot_CAH2065538.1_1673. Imported from aragem model, gpr from Uniprot
- [PR010401] Phytyl_diphosphate + 2-Carboxy-1,4-naphthoquinone => CO2, carbon dioxide + Diphosphate, Pyrophosphate + 2-Phytyl-1,4-naphthoquinone in the chloroplast. phytyl-diphosphate:2-carboxy-1,4-naphthoquinone phytyltransferase (EC 2.5.1.130), encoded by lcl_OU466858.1_prot_CAH2047697.1_2680. Evidence and GPR from Uniprot or BRENDA

Genes: TAV2_LOCUS16297, lcl_OU466861.1_prot_CAH2065538.1_1673, lcl_OU466859.2_prot_CAH2051282.1_181, TAV2_LOCUS16375, lcl_OU466861.1_prot_CAH2062959.1_14, TAV2_LOCUS1284, lcl_OU466857.2_prot_CAH2033715.1_327, lcl_OU466857.2_prot_CAH2036921.1_2427, lcl_OU466861.1_prot_CAH2067285.1_2627, lcl_OU466861.1_prot_CAH2066254.1_2116, lcl_OU466862.2_prot_CAH2073469.1_3314, lcl_OU466858.1_prot_CAH2047697.1_2680

Subsystem: Ubiquinone and other terpenoid-quinone biosynthesis